# alpha-Linolenic acid metabolism - Staphylococcus aureus CA-347 (MRSA)
KEGG pathway sauc00592
Organism: Staphylococcus aureus CA-347 (MRSA) (Prokaryotes > Bacteria > Bacilli > Staphylococcus)
Genes are placed on KEGG's reference pathway by orthology. The organism may not use every step.
Class: Metabolism > Lipid metabolism

Reactions
3-Oxo-OPC8-CoA => OPC6-CoA. OPC6-CoA + Acetyl-CoA <=> CoA + 3-Oxo-OPC8-CoA (R07891, EC 2.3.1.16). Catalysed by acetyl-CoA acyltransferase: CA347_233.
3-Oxo-OPC6-CoA => OPC4-CoA. OPC4-CoA + Acetyl-CoA <=> CoA + 3-Oxo-OPC6-CoA (R07895, EC 2.3.1.16). Catalysed by acetyl-CoA acyltransferase: CA347_233.
3-Oxo-OPC4-CoA => (+)-7-Isojasmonic acid CoA. (+)-7-Isojasmonic acid CoA + Acetyl-CoA <=> CoA + 3-Oxo-OPC4-CoA (R07899, EC 2.3.1.16). Catalysed by acetyl-CoA acyltransferase: CA347_233.
